A KEGG organism pathway
Organism: Marinobacter flavimaris (Prokaryotes > Bacteria > other Gammaproteobacteria > Marinobacter)
Projected from a reference pathway through KEGG orthologs, so not all of it need apply to this organism.
Only part of this genome's gene assignments is listed here. (part 4 of 5)

Reaction sequence 60 (genes listed for only part of it)
(3) Guanine <=> Xanthine. Reaction R01676.
(4) Xanthine <=> Urate. Reaction R02103 or R02107.

Reaction sequence 61 (genes listed for only part of it)
(1) UDP-N-acetyl-alpha-D-glucosamine <=> UDP-N-acetyl-2-amino-2-deoxy-D-glucuronate. UDP-N-acetyl-alpha-D-glucosamine + 2 NAD+ + H2O <=> UDP-N-acetyl-2-amino-2-deoxy-D-glucuronate + 2 NADH + 2 H+ (R00421, EC 1.1.1.136). Catalysed by UDP-N-acetyl-D-glucosamine/UDP-N-acetyl-D-galactosamine dehydrogenase: tviB (ACGK9W_09730), tviB (ACGK9W_09815).
(2) UDP-N-acetyl-2-amino-2-deoxy-D-glucuronate <=> UDP-N-acetyl-D-galactosaminuronic acid. Reaction R08706.
(3) From the substrate of step 1: UDP-N-acetyl-alpha-D-glucosamine <=> UDP-N-acetyl-D-galactosamine. Reaction R00418.
(4) UDP-N-acetyl-D-galactosamine <=> UDP-N-acetyl-D-galactosaminuronic acid. UDP-N-acetyl-D-galactosamine + 2 NAD+ + H2O <=> UDP-N-acetyl-D-galactosaminuronic acid + 2 NADH + 2 H+ (R06894, EC 1.1.1.-). Catalysed by UDP-N-acetyl-D-glucosamine/UDP-N-acetyl-D-galactosamine dehydrogenase: tviB.

Further reactions
Acetyl-CoA <=> Malonyl-CoA. ATP + Acetyl-CoA + HCO3- <=> ADP + Orthophosphate + Malonyl-CoA (R00742, EC 6.4.1.2). Catalysed by acetyl-CoA carboxylase, biotin carboxylase subunit: accC (ACGK9W_14165); acetyl-CoA carboxylase carboxyl transferase subunit beta: accD (ACGK9W_06970); acetyl-CoA carboxylase biotin carboxyl carrier protein: accB (ACGK9W_14160).
3-Hydroxypropionyl-CoA <=> Propenoyl-CoA. 3-Hydroxypropionyl-CoA <=> Propenoyl-CoA + H2O (R03045, EC 4.2.1.17). Catalysed by 3-hydroxyacyl-CoA dehydrogenase / enoyl-CoA hydratase / 3-hydroxybutyryl-CoA epimerase / enoyl-CoA isomerase: fadB.
Malonyl-CoA + Acyl-carrier protein <=> Malonyl-[acyl-carrier protein]. Malonyl-CoA + Acyl-carrier protein <=> CoA + Malonyl-[acyl-carrier protein] (R01626, EC 2.3.1.39). Catalysed by [acyl-carrier-protein] S-malonyltransferase: fabD (ACGK9W_08665).
2-Oxoglutarate <=> L-Glutamate. L-Glutamate + NADP+ + H2O <=> 2-Oxoglutarate + Ammonia + NADPH + H+ (R00248, EC 1.4.1.13). Catalysed by glutamate synthase (NADPH) large chain: gltB (ACGK9W_21085).
D-Erythrose 4-phosphate + Glycerone phosphate <=> Sedoheptulose 1,7-bisphosphate. Sedoheptulose 1,7-bisphosphate <=> Glycerone phosphate + D-Erythrose 4-phosphate (R01829, EC 4.1.2.13). Catalysed by fructose-bisphosphate aldolase, class II: fba.
5'-Methylthioadenosine <=> S-Methyl-5-thio-D-ribose 1-phosphate. 5'-Methylthioadenosine + Orthophosphate <=> Adenine + S-Methyl-5-thio-D-ribose 1-phosphate (R01402, EC 2.4.2.28). Catalysed by purine-nucleoside/S-methyl-5'-thioadenosine phosphorylase / adenosine deaminase: pgeF.
S-Methyl-5-thio-D-ribose 1-phosphate <=> S-Methyl-5-thio-D-ribulose 1-phosphate (R04420, EC 5.3.1.23). Catalysed by methylthioribose-1-phosphate isomerase: mtnA (ACGK9W_03540).
2,3-Diketo-5-methylthiopentyl-1-phosphate <=> 1,2-Dihydroxy-5-(methylthio)pent-1-en-3-one. 2,3-Diketo-5-methylthiopentyl-1-phosphate + H2O <=> 1,2-Dihydroxy-5-(methylthio)pent-1-en-3-one + Orthophosphate (R07395, EC 3.1.3.77). Catalysed by enolase-phosphatase E1: mtnC (ACGK9W_03725).
Uroporphyrinogen III <=> Precorrin 2. 2 S-Adenosyl-L-methionine + Uroporphyrinogen III <=> 2 S-Adenosyl-L-homocysteine + Precorrin 2 (R03194, EC 2.1.1.107). Catalysed by uroporphyrin-III C-methyltransferase: cobA (ACGK9W_06920).
5-Aminopentanoate <=> 5-Oxopentanoate. 5-Aminopentanoate + 2-Oxoglutarate <=> 5-Oxopentanoate + L-Glutamate (R02274, EC 2.6.1.48). Catalysed by 4-aminobutyrate aminotransferase / (S)-3-amino-2-methylpropionate transaminase / 5-aminovalerate transaminase: gabT.
Glycolate + Oxygen <=> Glyoxylate + Hydrogen peroxide (R00475, EC 1.1.3.15). Catalysed by glycolate dehydrogenase FAD-binding subunit: glcE (ACGK9W_13270); glycolate dehydrogenase iron-sulfur subunit: glcF (ACGK9W_13265).
Glycine <=> Ammonia. Glycine + Tetrahydrofolate + NAD+ <=> 5,10-Methylenetetrahydrofolate + Ammonia + CO2 + NADH + H+ (R01221, EC 1.4.1.27). Catalysed by glycine cleavage system H protein: gcvH (ACGK9W_20975).
GTP <=> 2,5-Diamino-6-(5-phospho-D-ribosylamino)pyrimidin-4(3H)-one. GTP + 4 H2O <=> Formate + 2,5-Diamino-6-(5-phospho-D-ribosylamino)pyrimidin-4(3H)-one + 2 Orthophosphate (R00425, EC 3.5.4.25). Catalysed by GTP cyclohydrolase II: ribA (ACGK9W_21565); 3,4-dihydroxy 2-butanone 4-phosphate synthase / GTP cyclohydrolase II: ribBA (ACGK9W_21130).
D-Ribulose 5-phosphate <=> L-3,4-Dihydroxybutan-2-one 4-phosphate. D-Ribulose 5-phosphate <=> L-3,4-Dihydroxybutan-2-one 4-phosphate + Formate (R07281, EC 4.1.99.12). Catalysed by 3,4-dihydroxy 2-butanone 4-phosphate synthase / GTP cyclohydrolase II: ribBA.
5-Amino-6-(1-D-ribitylamino)uracil + L-3,4-Dihydroxybutan-2-one 4-phosphate <=> 6,7-Dimethyl-8-(D-ribityl)lumazine. 5-Amino-6-(1-D-ribitylamino)uracil + L-3,4-Dihydroxybutan-2-one 4-phosphate <=> 6,7-Dimethyl-8-(D-ribityl)lumazine + 2 H2O + Orthophosphate (R04457, EC 2.5.1.78). Catalysed by 6,7-dimethyl-8-ribityllumazine synthase: ribE (ACGK9W_21135).
Adenylyl-[sulfur-carrier protein] <=> Thiocarboxy-[sulfur-carrier protein]. [Enzyme]-S-sulfanylcysteine + Adenylyl-[sulfur-carrier protein] + Reduced acceptor <=> AMP + Thiocarboxy-[sulfur-carrier protein] + [Enzyme]-cysteine + Acceptor (R07461, EC 2.8.1.4). Catalysed by tRNA uracil 4-sulfurtransferase: thiI (ACGK9W_15190).
Demethylmenaquinol <=> Menaquinol. Demethylmenaquinol + S-Adenosyl-L-methionine <=> Menaquinol + S-Adenosyl-L-homocysteine (R09736, EC 2.1.1.163). Catalysed by demethylmenaquinone methyltransferase / 2-methoxy-6-polyprenyl-1,4-benzoquinol methylase: ubiE.
trans-Cinnamate <=> cis-3-(3-Carboxyethenyl)-3,5-cyclohexadiene-1,2-diol. trans-Cinnamate + Oxygen + NADH + H+ <=> cis-3-(3-Carboxyethenyl)-3,5-cyclohexadiene-1,2-diol + NAD+ (R06783, EC 1.14.12.19). Catalysed by 3-phenylpropionate/trans-cinnamate dioxygenase ferredoxin reductase component: ACGK9W_03035.
Coproporphyrin III <=> Fe-coproporphyrin III. Fe-coproporphyrin III + 2 H+ <=> Coproporphyrin III + Fe2+ (R11329, EC 4.99.1.9). Catalysed by protoporphyrin/coproporphyrin ferrochelatase: hemH.
L-Leucine <=> 4-Methyl-2-oxopentanoate. L-Leucine + 2-Oxoglutarate <=> 4-Methyl-2-oxopentanoate + L-Glutamate (R01090, EC 2.6.1.42). Catalysed by branched-chain amino acid aminotransferase: ACGK9W_20860.
3-Methylbutanoyl-CoA <=> 3-Methylcrotonyl-CoA. 3-Methylbutanoyl-CoA + FAD <=> 3-Methylcrotonyl-CoA + FADH2 (R04095, EC 1.3.8.7). Catalysed by acyl-CoA dehydrogenase: ACGK9W_18490.
3-Methylcrotonyl-CoA <=> 3-Methylglutaconyl-CoA. ATP + 3-Methylcrotonyl-CoA + HCO3- <=> ADP + Orthophosphate + 3-Methylglutaconyl-CoA (R04138, EC 6.4.1.4). Catalysed by 3-methylcrotonyl-CoA carboxylase alpha subunit: ACGK9W_02245.
Pyruvate <=> L-Alanine. L-Alanine + 2-Oxoglutarate <=> Pyruvate + L-Glutamate (R00258, EC 2.6.1.2). Catalysed by alanine-synthesizing transaminase: ACGK9W_08035.
N-Acetyl-L-citrulline <=> L-Citrulline. N-Acetyl-L-citrulline + H2O <=> Acetate + L-Citrulline (R09107, EC 3.5.1.16). Catalysed by acetylornithine deacetylase: argE.
N-(L-Arginino)succinate <=> L-Arginine + Fumarate. N-(L-Arginino)succinate <=> Fumarate + L-Arginine (R01086, EC 4.3.2.1). Catalysed by argininosuccinate lyase: argH (ACGK9W_19650).
Anthraniloyl-CoA <=> 2-Methylquinolin-4-ol. Anthraniloyl-CoA + 2 Malonyl-CoA <=> 2-Methylquinolin-4-ol + 3 CO2 + 3 CoA (R12049, EC 2.3.1.-). Catalysed by acyl carrier protein: acpP (ACGK9W_08655).
Indoleglycerol phosphate <=> Indole. Indoleglycerol phosphate <=> Indole + D-Glyceraldehyde 3-phosphate (R02340, EC 4.2.1.20). Catalysed by tryptophan synthase alpha chain: trpA.
Pantetheine 4'-phosphate <=> Dephospho-CoA. ATP + Pantetheine 4'-phosphate <=> Diphosphate + Dephospho-CoA (R03035, EC 2.7.7.3). Catalysed by pantetheine-phosphate adenylyltransferase: coaD (ACGK9W_14735).
Nitrous oxide <=> Nitrogen. Nitrogen + 2 Ferricytochrome c + H2O <=> Nitrous oxide + 2 Ferrocytochrome c + 2 H+ (R02804, EC 1.7.2.4). Catalysed by nitrous-oxide reductase: nosZ (ACGK9W_12800).
Acetyl phosphate <=> Acetyl-CoA. Acetyl-CoA + Orthophosphate <=> CoA + Acetyl phosphate (R00230, EC 2.3.1.8). Catalysed by phosphate acetyltransferase: pta (ACGK9W_05030).
Thiamin monophosphate <=> Thiamine. Thiamin monophosphate + H2O <=> Thiamine + Orthophosphate (R02135, EC 3.1.3.100). Catalysed by ribosome biogenesis GTPase / thiamine phosphate phosphatase: rsgA (ACGK9W_10420).
UDP-N-acetyl-alpha-D-glucosamine <=> UDP-2-acetamido-2,6-dideoxy-beta-L-arabino-hexos-4-ulose. UDP-N-acetyl-alpha-D-glucosamine <=> UDP-2-acetamido-2,6-dideoxy-beta-L-arabino-hexos-4-ulose + H2O (R09697, EC 4.2.1.115). Catalysed by UDP-N-acetylglucosamine 4,6-dehydratase: pseB (ACGK9W_09780), pseB (ACGK9W_09870).
(S)-Allantoin <=> Allantoate. (S)-Allantoin + H2O <=> Allantoate (R02425, EC 3.5.2.5). Catalysed by allantoinase: puuE (ACGK9W_11625).
Allantoate <=> Urea. Allantoate + H2O <=> (S)-Ureidoglycolate + Urea (R02422, EC 3.5.3.4). Catalysed by allantoicase: alc (ACGK9W_19975).
L-Threonine <=> 2-Oxobutanoate. L-Threonine <=> 2-Oxobutanoate + Ammonia (R00996, EC 4.3.1.19). Catalysed by threonine dehydratase: ilvA (ACGK9W_14120).
D-glycero-beta-D-manno-Heptose 1,7-bisphosphate <=> D-glycero-beta-D-manno-Heptose 1-phosphate. D-glycero-beta-D-manno-Heptose 1,7-bisphosphate + H2O <=> D-glycero-beta-D-manno-Heptose 1-phosphate + Orthophosphate (R05647, EC 3.1.3.82). Catalysed by D-glycero-D-manno-heptose 1,7-bisphosphate phosphatase: gmhB (ACGK9W_16870).
L-Tyrosine <=> 3-(4-Hydroxyphenyl)pyruvate. L-Tyrosine + 2-Oxoglutarate <=> 3-(4-Hydroxyphenyl)pyruvate + L-Glutamate (R00734, EC 2.6.1.1, 2.6.1.9). Catalysed by aspartate aminotransferase: ACGK9W_14405; histidinol-phosphate aminotransferase: hisC.
O-Phospho-L-homoserine <=> L-Threonine. O-Phospho-L-homoserine + H2O <=> L-Threonine + Orthophosphate (R01466, EC 4.2.3.1). Catalysed by threonine synthase: thrC (ACGK9W_01150).
Dephospho-CoA <=> CoA. ATP + Dephospho-CoA <=> ADP + CoA (R00130, EC 2.7.1.24). Catalysed by dephospho-CoA kinase: coaE (ACGK9W_09945).
Cyclohexane-1-carboxylate <=> Cyclohexane-1-carbonyl-CoA. Cyclohexane-1-carboxylate + CoA + ATP <=> Cyclohexane-1-carbonyl-CoA + AMP + Diphosphate (R05620, EC 6.2.1.-). Catalysed by cyclohexanecarboxylate-CoA ligase: ACGK9W_18790.
Cyclohexane-1-carbonyl-CoA <=> Cyclohex-1-ene-1-carbonyl-CoA. Cyclohexane-1-carbonyl-CoA + Acceptor <=> Cyclohex-1-ene-1-carbonyl-CoA + Reduced acceptor (R05619, EC 1.3.-.-). Catalysed by cyclohexanecarboxyl-CoA dehydrogenase: aliB (ACGK9W_18775).
(8S)-3',8-Cyclo-7,8-dihydroguanosine 5'-triphosphate <=> Precursor Z. (8S)-3',8-Cyclo-7,8-dihydroguanosine 5'-triphosphate + H2O <=> Precursor Z + Diphosphate (R11372, EC 4.6.1.17). Catalysed by cyclic pyranopterin monophosphate synthase: moaC (ACGK9W_21560).
Molybdopterin <=> Adenylated molybdopterin. ATP + Molybdopterin <=> Diphosphate + Adenylated molybdopterin (R09726, EC 2.7.7.75). Catalysed by molybdopterin adenylyltransferase: moaB (ACGK9W_19600).
L-Serine <=> Pyruvate. L-Serine <=> Pyruvate + Ammonia (R00220, EC 4.3.1.19). Catalysed by threonine dehydratase: ilvA.
8-Amino-7-(carboxyamino)nonanoate <=> Dethiobiotin. 8-Amino-7-(carboxyamino)nonanoate + ATP <=> Dethiobiotin + ADP + Orthophosphate (R12934, EC 6.3.3.3). Catalysed by dethiobiotin synthetase: bioD.
S,S-Dimethyl-beta-propiothetin <=> Dimethyl sulfide + Acrylic acid (R02574, EC 4.4.1.3). Catalysed by dimethylpropiothetin dethiomethylase: ACGK9W_11695.
Sulfate <=> Adenylyl sulfate. ATP + Sulfate <=> Diphosphate + Adenylyl sulfate (R00529, EC 2.7.7.4). Catalysed by sulfate adenylyltransferase subunit 1: cysN (ACGK9W_07510), cysN (ACGK9W_10200); sulfate adenylyltransferase subunit 2: cysD (ACGK9W_07505), cysD (ACGK9W_10195).
Adenylyl sulfate <=> 3'-Phosphoadenylyl sulfate. ATP + Adenylyl sulfate <=> ADP + 3'-Phosphoadenylyl sulfate (R00509, EC 2.7.1.25). Catalysed by adenylylsulfate kinase: cysC (ACGK9W_07515).
sn-Glycerol 3-phosphate <=> 1-Acyl-sn-glycerol 3-phosphate. sn-Glycerol 3-phosphate + Acyl-CoA <=> 1-Acyl-sn-glycerol 3-phosphate + CoA (R00851, EC 2.3.1.15). Catalysed by glycerol-3-phosphate O-acyltransferase: plsB (ACGK9W_01330).
1-Acyl-sn-glycerol 3-phosphate <=> Phosphatidate. Phosphatidate + CoA <=> 1-Acyl-sn-glycerol 3-phosphate + Acyl-CoA (R02241, EC 2.3.1.51). Catalysed by TAG lipase / steryl ester hydrolase / phospholipase A2 / LPA acyltransferase: ACGK9W_07130.
(S)-1-Pyrroline-5-carboxylate <=> L-Proline. L-Proline + NAD+ <=> (S)-1-Pyrroline-5-carboxylate + NADH + H+ (R01248, EC 1.5.1.2). Catalysed by pyrroline-5-carboxylate reductase: proC.
4-Amino-5-hydroxymethyl-2-methylpyrimidine diphosphate + 4-Methyl-5-(2-phosphooxyethyl)thiazole <=> Thiamin monophosphate. 4-Amino-5-hydroxymethyl-2-methylpyrimidine diphosphate + 4-Methyl-5-(2-phosphooxyethyl)thiazole <=> Diphosphate + Thiamin monophosphate (R03223, EC 2.5.1.3). Catalysed by thiamine-phosphate pyrophosphorylase: thiE.
D-glycero-alpha-D-manno-Heptose 1,7-bisphosphate <=> D-glycero-alpha-D-manno-Heptose 1-phosphate. D-glycero-alpha-D-manno-Heptose 1,7-bisphosphate + H2O <=> D-glycero-alpha-D-manno-Heptose 1-phosphate + Orthophosphate (R09771, EC 3.1.3.83). Catalysed by D-glycero-D-manno-heptose 1,7-bisphosphate phosphatase: gmhB.
3-(Methylthio)propanoyl-CoA <=> 3-(Methylthio)acryloyl-CoA. 3-(Methylthio)propanoyl-CoA + Acceptor <=> 3-(Methylthio)acryloyl-CoA + Reduced acceptor (R11130, EC 1.3.99.41). Catalysed by 3-(methylsulfanyl)propanoyl-CoA dehydrogenase: ACGK9W_10280.
Chorismate <=> Prephenate (R01715, EC 5.4.99.5). Catalysed by chorismate mutase / prephenate dehydratase: pheA (ACGK9W_04350).
Prephenate <=> Phenylpyruvate. Prephenate <=> Phenylpyruvate + H2O + CO2 (R01373, EC 4.2.1.51). Catalysed by chorismate mutase / prephenate dehydratase: pheA.
Phenylpyruvate <=> L-Phenylalanine. L-Phenylalanine + 2-Oxoglutarate <=> Phenylpyruvate + L-Glutamate (R00694, EC 2.6.1.1, 2.6.1.9). Catalysed by aspartate aminotransferase: ACGK9W_14405; histidinol-phosphate aminotransferase: hisC.
L-Arogenate <=> L-Phenylalanine. L-Arogenate <=> L-Phenylalanine + H2O + CO2 (R00691, EC 4.2.1.51). Catalysed by chorismate mutase / prephenate dehydratase: pheA.
O-Acetyl-L-serine + Hydrogen sulfide <=> L-Cysteine. O-Acetyl-L-serine + Hydrogen sulfide <=> L-Cysteine + Acetate (R00897, EC 2.5.1.47). Catalysed by cysteine synthase: cysK (ACGK9W_15420).
Betaine aldehyde <=> Betaine. Betaine aldehyde + NAD+ + H2O <=> Betaine + NADH + 2 H+ (R02565, EC 1.2.1.8). Catalysed by betaine-aldehyde dehydrogenase: betB (ACGK9W_16375).
Betaine aldehyde <=> Betaine. Betaine aldehyde + NADP+ + H2O <=> Betaine + NADPH + 2 H+ (R02566, EC 1.2.1.8). Catalysed by betaine-aldehyde dehydrogenase: betB.
Starch <=> D-Glucose 1-phosphate. Starch + Orthophosphate <=> Amylose + D-Glucose 1-phosphate (R02111, EC 2.4.1.1). Catalysed by glycogen phosphorylase: glgP (ACGK9W_06395), glgP (ACGK9W_06430), glgP (ACGK9W_09320); 4-alpha-glucanotransferase: malQ (ACGK9W_06405).
Ubiquinone + NADH + H+ => Ubiquinol + NAD+. Ubiquinone + NADH + H+ + 4 H+ <=> Ubiquinol + NAD+ + 4 H+ (R11945, EC 7.1.1.2). Catalysed by NADH-quinone oxidoreductase subunit E: nuoE (ACGK9W_19025); NADH-quinone oxidoreductase subunit F: nuoF (ACGK9W_19030); NADH-quinone oxidoreductase subunit G: nuoG (ACGK9W_19035); NADH-quinone oxidoreductase subunit I: nuoI (ACGK9W_19045); NADH-quinone oxidoreductase subunit J: ACGK9W_18975, nuoJ (ACGK9W_19050); NADH-quinone oxidoreductase subunit K: nuoK (ACGK9W_19055); NADH-quinone oxidoreductase subunit N: nuoN (ACGK9W_19070); NAD(P)H-quinone oxidoreductase subunit 4L: nuoK (ACGK9W_18980).
Thiosulfate <=> Sulfate. Thiosulfate + 5 H2O + 8 Ferricytochrome c <=> 2 Sulfate + 8 Ferrocytochrome c + 10 H+ (R10151). Catalysed by sulfane dehydrogenase subunit SoxC: soxC (ACGK9W_11325).
2-Oxoadipate <=> Glutaryl-CoA. 2-Oxoadipate + CoA + NAD+ <=> Glutaryl-CoA + CO2 + NADH + H+ (R01933, EC 1.2.1.-). Catalysed by 2-oxoglutarate dehydrogenase E2 component (dihydrolipoamide succinyltransferase): odhB (ACGK9W_05155).
Malonyl-[acyl-carrier protein] + Hexadecanoyl-[acp] <=> 3-Oxostearoyl-[acp]. Hexadecanoyl-[acp] + Malonyl-[acyl-carrier protein] <=> 3-Oxostearoyl-[acp] + Acyl-carrier protein + CO2 (R07762, EC 2.3.1.179, 2.3.1.41). Catalysed by 3-oxoacyl-[acyl-carrier-protein] synthase I: fabB; 3-oxoacyl-[acyl-carrier-protein] synthase II: fabF.
3-Oxostearoyl-[acp] <=> (3R)-3-Hydroxyoctadecanoyl-[acyl-carrier protein]. 3-Oxostearoyl-[acp] + NADPH + H+ <=> (3R)-3-Hydroxyoctadecanoyl-[acyl-carrier protein] + NADP+ (R07763, EC 1.1.1.100). Catalysed by 3-oxoacyl-[acyl-carrier protein] reductase: ACGK9W_09440.
(3R)-3-Hydroxyoctadecanoyl-[acyl-carrier protein] <=> (2E)-Octadecenoyl-[acp]. (3R)-3-Hydroxyoctadecanoyl-[acyl-carrier protein] <=> (2E)-Octadecenoyl-[acp] + H2O (R07764, EC 2.3.1.-, 4.2.1.-). Catalysed by 3-hydroxyacyl-[acyl-carrier-protein] dehydratase: fabZ.
Retinol <=> Retinal. Retinol + NAD+ <=> Retinal + NADH + H+ (R02124, EC 1.1.1.1). Catalysed by alcohol dehydrogenase: ACGK9W_04495.
Pantetheine 4'-phosphate <=> Dephospho-CoA. Dephospho-CoA + H2O <=> Pantetheine 4'-phosphate + AMP (R03036, EC 3.6.1.9). Catalysed by nucleoside triphosphate diphosphatase: mazG (ACGK9W_01285).
Acetoacetyl-CoA <=> (S)-3-Hydroxybutanoyl-CoA. (S)-3-Hydroxybutanoyl-CoA + NADP+ <=> Acetoacetyl-CoA + NADPH + H+ (R01976, EC 1.1.1.157). Catalysed by 3-hydroxybutyryl-CoA dehydrogenase: paaH.
(S)-3-Hydroxybutanoyl-CoA <=> (R)-3-Hydroxybutanoyl-CoA (R03276, EC 5.1.2.3). Catalysed by 3-hydroxyacyl-CoA dehydrogenase / enoyl-CoA hydratase / 3-hydroxybutyryl-CoA epimerase / enoyl-CoA isomerase: fadB.
3-Oxopropanoate <=> beta-Alanine. beta-Alanine + 2-Oxoglutarate <=> 3-Oxopropanoate + L-Glutamate (R00908, EC 2.6.1.19). Catalysed by 4-aminobutyrate aminotransferase / (S)-3-amino-2-methylpropionate transaminase / 5-aminovalerate transaminase: gabT.
Propanoyl-CoA <=> Propanoyl phosphate. Propanoyl-CoA + Orthophosphate <=> Propanoyl phosphate + CoA (R00921, EC 2.3.1.8). Catalysed by phosphate acetyltransferase: pta.
L-Glutamate <=> L-Glutamine. L-Glutamine + H2O <=> L-Glutamate + Ammonia (R00256, EC 6.3.5.5). Catalysed by carbamoyl-phosphate synthase large subunit: carB; carbamoyl-phosphate synthase small subunit: carA.
L-Glutamate <=> D-Glutamate (R00260, EC 5.1.1.3). Catalysed by glutamate racemase: murI (ACGK9W_01340).
2-Oxoglutarate <=> L-Glutamate. 2 L-Glutamate + NADP+ <=> L-Glutamine + 2-Oxoglutarate + NADPH + H+ (R00114, EC 1.4.1.13). Catalysed by glutamate synthase (NADPH) large chain: gltB.
L-Glutamate <=> (S)-1-Pyrroline-5-carboxylate. (S)-1-Pyrroline-5-carboxylate + NAD+ + 2 H2O <=> L-Glutamate + NADH + H+ (R00707, EC 1.2.1.88). Catalysed by RHH-type transcriptional regulator, proline utilization regulon repressor / proline dehydrogenase / delta 1-pyrroline-5-carboxylate dehydrogenase: putA.
2-Oxoglutarate <=> L-Glutamate. L-Glutamate + NAD+ + H2O <=> 2-Oxoglutarate + Ammonia + NADH + H+ (R00243, EC 1.4.1.2). Catalysed by glutamate dehydrogenase: ACGK9W_08945.
(4R)-4-Hydroxy-2-oxoglutarate <=> L-erythro-4-Hydroxyglutamate. L-erythro-4-Hydroxyglutamate + 2-Oxoglutarate <=> (4R)-4-Hydroxy-2-oxoglutarate + L-Glutamate (R05052, EC 2.6.1.1). Catalysed by aspartate aminotransferase: ACGK9W_14405.
L-erythro-4-Hydroxyglutamate <=> L-1-Pyrroline-3-hydroxy-5-carboxylate. L-1-Pyrroline-3-hydroxy-5-carboxylate + NAD+ + 2 H2O <=> L-erythro-4-Hydroxyglutamate + NADH + H+ (R04444, EC 1.2.1.88). Catalysed by RHH-type transcriptional regulator, proline utilization regulon repressor / proline dehydrogenase / delta 1-pyrroline-5-carboxylate dehydrogenase: putA.
L-erythro-4-Hydroxyglutamate <=> L-1-Pyrroline-3-hydroxy-5-carboxylate. L-1-Pyrroline-3-hydroxy-5-carboxylate + NADP+ + 2 H2O <=> L-erythro-4-Hydroxyglutamate + NADPH + H+ (R04445, EC 1.2.1.88). Catalysed by RHH-type transcriptional regulator, proline utilization regulon repressor / proline dehydrogenase / delta 1-pyrroline-5-carboxylate dehydrogenase: putA.
L-erythro-4-Hydroxyglutamate <=> L-4-Hydroxyglutamate semialdehyde. L-erythro-4-Hydroxyglutamate + NADH + H+ <=> L-4-Hydroxyglutamate semialdehyde + NAD+ + H2O (R05051, EC 1.2.1.88). Catalysed by RHH-type transcriptional regulator, proline utilization regulon repressor / proline dehydrogenase / delta 1-pyrroline-5-carboxylate dehydrogenase: putA.
Glyoxylate <=> Glycolate. Glycolate + Acceptor <=> Glyoxylate + Reduced acceptor (R00476, EC 1.1.99.14). Catalysed by glycolate dehydrogenase FAD-binding subunit: glcE; glycolate dehydrogenase iron-sulfur subunit: glcF.
Hydroxypyruvate <=> 2-Hydroxy-3-oxopropanoate (R01394, EC 5.3.1.22). Catalysed by hydroxypyruvate isomerase: hyi (ACGK9W_15590).
Pyruvate <=> (R)-Lactate. (R)-Lactate + Acceptor <=> Pyruvate + Reduced acceptor (R00297, EC 1.1.99.6). Catalysed by D-lactate dehydrogenase: ACGK9W_18475.
Pyruvate <=> L-Cysteine. L-Cysteine + H2O <=> Hydrogen sulfide + Pyruvate + Ammonia (R00782, EC 4.4.1.13). Catalysed by cysteine-S-conjugate beta-lyase: ACGK9W_15925.
L-Cystine <=> Thiocysteine. L-Cystine + H2O <=> Pyruvate + Ammonia + Thiocysteine (R02408, EC 4.4.1.13). Catalysed by cysteine-S-conjugate beta-lyase: ACGK9W_15925.
L-Cysteate <=> 3-Sulfopyruvate. L-Cysteate + 2-Oxoglutarate <=> 3-Sulfopyruvate + L-Glutamate (R02433, EC 2.6.1.1). Catalysed by aspartate aminotransferase: ACGK9W_14405.
3-Sulfinylpyruvate <=> 3-Sulfino-L-alanine. 3-Sulfino-L-alanine + 2-Oxoglutarate <=> 3-Sulfinylpyruvate + L-Glutamate (R02619, EC 2.6.1.1). Catalysed by aspartate aminotransferase: ACGK9W_14405.
3-Sulfino-L-alanine <=> Hypotaurine. 3-Sulfino-L-alanine <=> Hypotaurine + CO2 (R02466, EC 4.1.1.15). Catalysed by glutamate decarboxylase: panP.
Taurine <=> L-Cysteate. L-Cysteate <=> Taurine + CO2 (R01682, EC 4.1.1.15). Catalysed by glutamate decarboxylase: panP.
Mercaptopyruvate <=> L-Cysteine. L-Cysteine + 2-Oxoglutarate <=> Mercaptopyruvate + Glutamate (R00896, EC 2.6.1.1). Catalysed by aspartate aminotransferase: ACGK9W_14405.
Oxaloacetate <=> L-Aspartate. L-Aspartate + H2O + Oxygen <=> Oxaloacetate + Ammonia + Hydrogen peroxide (R00357, EC 1.4.3.16). Catalysed by L-aspartate oxidase: nadB.
Oxaloacetate <=> Pyruvate. Oxaloacetate + 2 Sodium cation <=> Pyruvate + CO2 + 2 Sodium cation (R12212, EC 7.2.4.2). Catalysed by oxaloacetate decarboxylase (Na+ extruding) subunit alpha: oadA (ACGK9W_04080).
2-Oxoglutarate <=> Succinyl-CoA. 2-Oxoglutarate + CoA + NAD+ <=> Succinyl-CoA + CO2 + NADH + H+ (R08549, EC 1.2.1.105). Catalysed by 2-oxoglutarate dehydrogenase E2 component (dihydrolipoamide succinyltransferase): odhB.
2-Methylpropanoyl-CoA <=> 2-Methylprop-2-enoyl-CoA. 2-Methylpropanoyl-CoA + Acceptor <=> 2-Methylprop-2-enoyl-CoA + Reduced acceptor (R02661, EC 1.3.8.7). Catalysed by acyl-CoA dehydrogenase: ACGK9W_18490.
2-Methylprop-2-enoyl-CoA <=> (S)-3-Hydroxyisobutyryl-CoA. 2-Methylprop-2-enoyl-CoA + H2O <=> (S)-3-Hydroxyisobutyryl-CoA (R04224, EC 4.2.1.17). Catalysed by 3-hydroxyacyl-CoA dehydrogenase / enoyl-CoA hydratase / 3-hydroxybutyryl-CoA epimerase / enoyl-CoA isomerase: fadB.
(S)-3-Hydroxyisobutyrate <=> (S)-Methylmalonate semialdehyde. (S)-3-Hydroxyisobutyrate + NAD+ <=> (S)-Methylmalonate semialdehyde + NADH + H+ (R05066, EC 1.1.1.31). Catalysed by 3-hydroxyisobutyrate dehydrogenase: mmsB (ACGK9W_01855).
(S)-Methylmalonate semialdehyde <=> L-3-Aminoisobutanoate. L-3-Aminoisobutanoate + 2-Oxoglutarate <=> (S)-Methylmalonate semialdehyde + L-Glutamate (R04188, EC 2.6.1.22). Catalysed by 4-aminobutyrate aminotransferase / (S)-3-amino-2-methylpropionate transaminase / 5-aminovalerate transaminase: gabT.
(9Z,12Z,15Z)-Octadecatrienoic acid <=> Phosphatidylcholine. Phosphatidylcholine + H2O <=> 1-Acyl-sn-glycero-3-phosphocholine + (9Z,12Z,15Z)-Octadecatrienoic acid (R07859, EC 3.1.1.4). Catalysed by TAG lipase / steryl ester hydrolase / phospholipase A2 / LPA acyltransferase: ACGK9W_07130.
2-Phenylacetamide <=> Phenylacetic acid. 2-Phenylacetamide + H2O <=> Phenylacetic acid + Ammonia (R02540, EC 3.5.1.4). Catalysed by amidase: ACGK9W_02350, ACGK9W_17680.
L-Phenylalanine <=> 2-Phenylacetamide. L-Phenylalanine + Oxygen <=> 2-Phenylacetamide + CO2 (R00698, EC 1.11.1.21). Catalysed by catalase-peroxidase: katG (ACGK9W_04540).
4-Coumaryl alcohol <=> p-Hydroxyphenyl lignin (R04007, EC 1.11.1.21). Catalysed by catalase-peroxidase: katG.
Coniferyl alcohol <=> Guaiacyl lignin (R02596, EC 1.11.1.21). Catalysed by catalase-peroxidase: katG.
Sinapyl alcohol <=> Syringyl lignin (R03919, EC 1.11.1.21). Catalysed by catalase-peroxidase: katG.
Itaconate <=> Itaconyl-CoA. ATP + Itaconate + CoA <=> ADP + Orthophosphate + Itaconyl-CoA (R02404, EC 6.2.1.5). Catalysed by succinyl-CoA synthetase alpha subunit: sucD; succinyl-CoA synthetase beta subunit: sucC.
Itaconate <=> Itaconyl-CoA. Succinyl-CoA + Itaconate <=> Succinate + Itaconyl-CoA (R02407, EC 2.8.3.-). Catalysed by itaconate CoA-transferase: ACGK9W_14950.
GTP <=> GMP. GTP + H2O <=> GMP + Diphosphate (R00426, EC 3.6.1.9). Catalysed by nucleoside triphosphate diphosphatase: mazG.
GTP <=> Guanosine 3'-diphosphate 5'-triphosphate. ATP + GTP <=> AMP + Guanosine 3'-diphosphate 5'-triphosphate (R00429, EC 2.7.6.5). Catalysed by GTP pyrophosphokinase: relA (ACGK9W_01280); GTP diphosphokinase / guanosine-3',5'-bis(diphosphate) 3'-diphosphatase: ACGK9W_20085.
Guanosine 3'-diphosphate 5'-triphosphate <=> Guanosine 3',5'-bis(diphosphate). Guanosine 3'-diphosphate 5'-triphosphate + H2O <=> Guanosine 3',5'-bis(diphosphate) + Orthophosphate (R03409, EC 3.6.1.11, 3.6.1.40). Catalysed by exopolyphosphatase / guanosine-5'-triphosphate,3'-diphosphate pyrophosphatase: ppx (ACGK9W_19575).
Guanosine 3',5'-bis(diphosphate) <=> GDP. Guanosine 3',5'-bis(diphosphate) + H2O <=> GDP + Diphosphate (R00336, EC 3.1.7.2). Catalysed by GTP diphosphokinase / guanosine-3',5'-bis(diphosphate) 3'-diphosphatase: ACGK9W_20085.
Xanthosine 5'-phosphate <=> Xanthosine. Xanthosine 5'-phosphate + H2O <=> Xanthosine + Orthophosphate (R02719, EC 3.1.3.5). Catalysed by 5'/3'-nucleotidase: surE.
dGTP <=> dGMP. dGTP + H2O <=> dGMP + Diphosphate (R01855, EC 3.6.1.-). Catalysed by XTP/dITP diphosphohydrolase: rdgB (ACGK9W_19835).
Deoxyguanosine <=> dGMP. dGMP + H2O <=> Deoxyguanosine + Orthophosphate (R01968, EC 3.1.3.5, 3.1.3.89). Catalysed by 5'/3'-nucleotidase: surE; 5'-deoxynucleotidase: yfbR (ACGK9W_17495).
Tetrahydrofolate <=> 10-Formyltetrahydrofolate. 10-Formyltetrahydrofolate + H2O <=> Formate + Tetrahydrofolate (R00944, EC 3.5.1.10). Catalysed by formyltetrahydrofolate deformylase: purU (ACGK9W_04335).
Tetrahydrofolate <=> 10-Formyltetrahydrofolate. L-Methionyl-tRNA + 10-Formyltetrahydrofolate <=> Tetrahydrofolate + N-Formylmethionyl-tRNA (R03940, EC 2.1.2.9). Catalysed by methionyl-tRNA formyltransferase: fmt (ACGK9W_16895).
Tetrahydrofolate <=> 5,10-Methenyltetrahydrofolate. 5'-Phosphoribosylglycinamide + 5,10-Methenyltetrahydrofolate + H2O <=> 5'-Phosphoribosyl-N-formylglycinamide + Tetrahydrofolate (R04326, EC 2.1.2.2). Catalysed by phosphoribosylglycinamide formyltransferase 1: purN.
P1,P4-Bis(5'-adenosyl)tetraphosphate <=> ADP. P1,P4-Bis(5'-adenosyl)tetraphosphate + H2O <=> 2 ADP (R00125, EC 3.6.1.41). Catalysed by bis(5'-nucleosyl)-tetraphosphatase (symmetrical): ACGK9W_14435.
AMP <=> Adenine. AMP + H2O <=> Adenine + D-Ribose 5-phosphate (R00182, EC 3.2.2.4). Catalysed by pyrimidine/purine-5'-nucleotide nucleosidase: ppnN (ACGK9W_15195).
Adenosine <=> Adenine. Adenosine + Orthophosphate <=> Adenine + alpha-D-Ribose 1-phosphate (R01561, EC 2.4.2.1). Catalysed by purine-nucleoside/S-methyl-5'-thioadenosine phosphorylase / adenosine deaminase: pgeF.
ATP <=> AMP. ATP + H2O <=> AMP + Diphosphate (R00087, EC 3.6.1.9). Catalysed by nucleoside triphosphate diphosphatase: mazG.
3',5'-Cyclic AMP <=> AMP. 3',5'-Cyclic AMP + H2O <=> AMP (R00191, EC 3.1.4.53). Catalysed by 3',5'-cyclic-AMP phosphodiesterase: cpdA (ACGK9W_20960).
dADP <=> dAMP. ATP + dAMP <=> ADP + dADP (R01547, EC 2.7.4.3). Catalysed by adenylate kinase: adk.
dAMP <=> Deoxyadenosine. dAMP + H2O <=> Deoxyadenosine + Orthophosphate (R02088, EC 3.1.3.5, 3.1.3.89). Catalysed by 5'/3'-nucleotidase: surE; 5'-deoxynucleotidase: yfbR.
Dimethylallyl diphosphate <=> tRNA containing 6-isopentenyladenosine. Dimethylallyl diphosphate + tRNA adenine <=> Diphosphate + tRNA containing 6-isopentenyladenosine (R01122, EC 2.5.1.75). Catalysed by tRNA dimethylallyltransferase: miaA (ACGK9W_10385).
3-Methyl-2-oxobutanoic acid <=> L-Valine. L-Valine + Pyruvate <=> 3-Methyl-2-oxobutanoic acid + L-Alanine (R01215, EC 2.6.1.66). Catalysed by alanine-synthesizing transaminase: ACGK9W_08035.
D-Fructose 1-phosphate <=> Glycerone phosphate. D-Fructose 1-phosphate <=> Glycerone phosphate + D-Glyceraldehyde (R02568, EC 4.1.2.13). Catalysed by fructose-bisphosphate aldolase, class II: fba.
D-Fructose 1-phosphate <=> D-Fructose 1,6-bisphosphate. ATP + D-Fructose 1-phosphate <=> ADP + D-Fructose 1,6-bisphosphate (R13203, EC 2.7.1.56). Catalysed by 1-phosphofructokinase: pfkB (ACGK9W_16810).
beta-D-Glucose <=> beta-D-Glucose 6-phosphate. ATP + beta-D-Glucose <=> ADP + beta-D-Glucose 6-phosphate (R01600, EC 2.7.1.2). Catalysed by glucokinase: glk.
CTP <=> CMP. CTP + H2O <=> CMP + Diphosphate (R00515, EC 3.6.1.9). Catalysed by nucleoside triphosphate diphosphatase: mazG.
CMP <=> Cytosine. CMP + H2O <=> Cytosine + D-Ribose 5-phosphate (R00510, EC 3.2.2.10). Catalysed by pyrimidine/purine-5'-nucleotide nucleosidase: ppnN.
CMP <=> Cytidine. CMP + H2O <=> Cytidine + Orthophosphate (R00511, EC 3.1.3.5). Catalysed by 5'/3'-nucleotidase: surE.
Uracil <=> Cytosine. Cytosine + H2O <=> Uracil + Ammonia (R00974, EC 3.5.4.1). Catalysed by cytosine/creatinine deaminase: codA (ACGK9W_18815).
CDP <=> CMP. ATP + CMP <=> ADP + CDP (R00512, EC 2.7.4.25). Catalysed by CMP/dCMP kinase: cmk (ACGK9W_04365).
dCTP <=> dCMP. dCTP + H2O <=> dCMP + Diphosphate (R01668, EC 3.6.1.12). Catalysed by dCTP diphosphatase: ACGK9W_05750.
dCTP <=> dUTP. dCTP + H2O <=> dUTP + Ammonia (R02325, EC 3.5.4.13). Catalysed by dCTP deaminase: dcd (ACGK9W_03885).
dUDP <=> dUMP. ATP + dUMP <=> ADP + dUDP (R02098, EC 2.7.4.9). Catalysed by dTMP kinase: tmk.
L-Serine <=> 5,10-Methylenetetrahydromethanopterin. L-Serine + 5,6,7,8-Tetrahydromethanopterin <=> 5,10-Methylenetetrahydromethanopterin + Glycine + H2O (R09099, EC 2.1.2.1). Catalysed by glycine hydroxymethyltransferase: glyA.

The pathway described above: Metabolic pathways - Marinobacter flavimaris
KEGG pathway mfli01100
